Glycerophospholipid metabolism in an organism or community that the file does not name (part 1 of 2)
Subsystem of iSDY_1059 (pascalaldo/bigg_models_data), a genome-scale metabolic model of an organism or community that the file does not name. It holds 236 reactions and 24 genes.
The model file names no subsystems; reactions are grouped by the subsystem or pathway that their identifiers have in BiGG, VMH, KEGG or MetaCyc, so a group may be only a fragment of its pathway.

reaction | equation | compartment | EC | gene rule | PMID
acyl-(acyl carrier protein):phosphate acyltransferase (C12:0) | Dodecanoyl-ACP (n-C12:0ACP) + H+ + Phosphate -> acyl carrier protein + Dodecanoly-phosphate (n-C12:0) | cytosol | - | SDY_2056 and SDY_2060 | -
acyl-phosphate:glycerol-3-phosphate acyltransferase (C12:0) | Dodecanoly-phosphate (n-C12:0) + Glycerol 3-phosphate -> 1-dodecanoyl-sn-glycerol 3-phosphate + H+ + Phosphate | cytosol | - | SDY_3242 | -
1-tetradecanoyl-sn-glycerol 3-phosphate O-acyltransferase (n-C12:0) | 1-dodecanoyl-sn-glycerol 3-phosphate + Dodecanoyl-ACP (n-C12:0ACP) -> acyl carrier protein + 1,2-didodecanoyl-sn-glycerol 3-phosphate | cytosol | 2.3.1.51 | SDY_3219 | -
CDP-diacylglycerol synthetase (n-C12:0) | CTP + H+ + 1,2-didodecanoyl-sn-glycerol 3-phosphate -> CDP-1,2-didodecanoylglycerol + Diphosphate | cytosol | 2.7.7.41 | SDY_0191 | -
Phosphatidylglycerol synthase (n-C12:0) | CDP-1,2-didodecanoylglycerol + Glycerol 3-phosphate -> CMP + H+ + Phosphatidylglycerophosphate (didodecanoyl, n-C12:0) | cytosol | 2.7.8.5 | SDY_1106 | -
phosphatidylglycerol phosphate phosphatase (n-C14:0) | H2O + Phosphatidylglycerophosphate (didodecanoyl, n-C12:0) -> Phosphatidylglycerol (didodecanoyl, n-C12:0) + Phosphate | cytosol | 3.1.3.27 | SDY_1354 or SDY_0316 | -
Lysophospholipase L2 (acyltransferase, 2-acyl-glycerophosphoethanolamine, n-C12:0) | 2-Acyl-sn-glycero-3-phosphoethanolamine (n-C12:0) + Phosphatidylglycerol (didodecanoyl, n-C12:0) -> acyl phosphatidylglycerol (n-C12:0) + sn-Glycero-3-phosphoethanolamine | cytosol | - | SDY_3918 | -
Lysophospholipase L2 (acyltransferase, 2-acyl-glycerophosphoglycerol, n-C12:0) | 2-Acyl-sn-glycero-3-phosphoglycerol (n-C12:0) + Phosphatidylglycerol (didodecanoyl, n-C12:0) -> acyl phosphatidylglycerol (n-C12:0) + Glycerophosphoglycerol | cytosol | - | SDY_3918 | -
Phosphatidylserine syntase (n-C12:0) | CDP-1,2-didodecanoylglycerol + L-Serine -> CMP + H+ + phosphatidylserine (didodecanoyl, n-C12:0) | cytosol | 2.7.8.8 | SDY_2828 | -
Phosphatidylserine decarboxylase (n-C12:0) | H+ + phosphatidylserine (didodecanoyl, n-C12:0) -> CO2 + phosphatidylethanolamine (didodecanoyl, n-C12:0) | cytosol | 4.1.1.65 | SDY_4432 | -
Phosphatidate phosphatase (n-C12:0) | H2O + 1,2-didodecanoyl-sn-glycerol 3-phosphate -> 1,2-Diacyl-sn-glycerol (didodecanoyl, n-C12:0) + Phosphate | cytosol | - | SDY_1354 | -
diacylglycerol kinase (n-C12:0) | 1,2-Diacyl-sn-glycerol (didodecanoyl, n-C12:0) + ATP -> ADP + H+ + 1,2-didodecanoyl-sn-glycerol 3-phosphate | cytosol | - | SDY_4532 | -
acylphosphatase (C12:0) | Dodecanoly-phosphate (n-C12:0) + H2O -> Dodecanoate (n-C12:0) + 2 H+ + Phosphate | cytosol | - | SDY_0943 | -
2-acyl-glycerophospho-ethanolamine acyltransferase (n-C12:0) | 2-Acyl-sn-glycero-3-phosphoethanolamine (n-C12:0) + ATP + Dodecanoate (n-C12:0) -> AMP + phosphatidylethanolamine (didodecanoyl, n-C12:0) + Diphosphate | cytosol | - | SDY_3053 | -
2-acyl-glycerophospho-glycerol acyltransferase (n-C12:0) | 2-Acyl-sn-glycero-3-phosphoglycerol (n-C12:0) + ATP + Dodecanoate (n-C12:0) -> AMP + Phosphatidylglycerol (didodecanoyl, n-C12:0) + Diphosphate | cytosol | - | SDY_3053 | -
acyl-(acyl carrier protein):phosphate acyltransferase (C14:0) | H+ + Myristoyl-ACP (n-C14:0ACP) + Phosphate -> acyl carrier protein + Tetradecanoyl-phosphate (n-C14:0) | cytosol | - | SDY_2056 and SDY_2060 | -
acyl-phosphate:glycerol-3-phosphate acyltransferase (C14:0) | Glycerol 3-phosphate + Tetradecanoyl-phosphate (n-C14:0) -> 1-tetradecanoyl-sn-glycerol 3-phosphate + H+ + Phosphate | cytosol | - | SDY_3242 | -
1-tetradecanoyl-sn-glycerol 3-phosphate O-acyltransferase (n-C14:0) | 1-tetradecanoyl-sn-glycerol 3-phosphate + Myristoyl-ACP (n-C14:0ACP) -> acyl carrier protein + 1,2-ditetradecanoyl-sn-glycerol 3-phosphate | cytosol | 2.3.1.51 | SDY_3219 | -
CDP-diacylglycerol synthetase (n-C14:0) | CTP + H+ + 1,2-ditetradecanoyl-sn-glycerol 3-phosphate -> CDP-1,2-ditetradecanoylglycerol + Diphosphate | cytosol | 2.7.7.41 | SDY_0191 | -
Phosphatidylglycerol synthase (n-C14:0) | CDP-1,2-ditetradecanoylglycerol + Glycerol 3-phosphate -> CMP + H+ + Phosphatidylglycerophosphate (ditetradecanoyl, n-C14:0) | cytosol | - | SDY_1106 | -
phosphatidylglycerol phosphate phosphatase (n-C14:0) | H2O + Phosphatidylglycerophosphate (ditetradecanoyl, n-C14:0) -> Phosphatidylglycerol (ditetradecanoyl, n-C14:0) + Phosphate | cytosol | - | SDY_1354 or SDY_0316 | -
Lysophospholipase L2 (acyltransferase, 2-acyl-glycerophosphoethanolamine, n-C14:0) | 2-Acyl-sn-glycero-3-phosphoethanolamine (n-C14:0) + Phosphatidylglycerol (ditetradecanoyl, n-C14:0) -> acyl phosphatidylglycerol (n-C14:0) + sn-Glycero-3-phosphoethanolamine | cytosol | - | SDY_3918 | -
Lysophospholipase L2 (acyltransferase, 2-acyl-glycerophosphoglycerol, n-C14:0) | 2-Acyl-sn-glycero-3-phosphoglycerol (n-C14:0) + Phosphatidylglycerol (ditetradecanoyl, n-C14:0) -> acyl phosphatidylglycerol (n-C14:0) + Glycerophosphoglycerol | cytosol | - | SDY_3918 | -
Phosphatidylserine syntase (n-C14:0) | CDP-1,2-ditetradecanoylglycerol + L-Serine -> CMP + H+ + phosphatidylserine (ditetradecanoyl, n-C14:0) | cytosol | - | SDY_2828 | -
Phosphatidylserine decarboxylase (n-C14:0) | H+ + phosphatidylserine (ditetradecanoyl, n-C14:0) -> CO2 + phosphatidylethanolamine (ditetradecanoyl, n-C14:0) | cytosol | - | SDY_4432 | -
Phosphatidate phosphatase (n-C14:0) | H2O + 1,2-ditetradecanoyl-sn-glycerol 3-phosphate -> 1,2-Diacyl-sn-glycerol (ditetradecanoyl, n-C14:0) + Phosphate | cytosol | - | SDY_1354 | -
diacylglycerol kinase (n-C14:0) | 1,2-Diacyl-sn-glycerol (ditetradecanoyl, n-C14:0) + ATP -> ADP + H+ + 1,2-ditetradecanoyl-sn-glycerol 3-phosphate | cytosol | - | SDY_4532 | -
acylphosphatase (C14:0) | H2O + Tetradecanoyl-phosphate (n-C14:0) -> 2 H+ + Phosphate + tetradecanoate (n-C14:0) | cytosol | - | SDY_0943 | -
2-acyl-glycerophospho-ethanolamine acyltransferase (n-C14:0) | 2-Acyl-sn-glycero-3-phosphoethanolamine (n-C14:0) + ATP + tetradecanoate (n-C14:0) -> AMP + phosphatidylethanolamine (ditetradecanoyl, n-C14:0) + Diphosphate | cytosol | - | SDY_3053 | -
2-acyl-glycerophospho-glycerol acyltransferase (n-C14:0) | 2-Acyl-sn-glycero-3-phosphoglycerol (n-C14:0) + ATP + tetradecanoate (n-C14:0) -> AMP + Phosphatidylglycerol (ditetradecanoyl, n-C14:0) + Diphosphate | cytosol | - | SDY_3053 | -
acyl-(acyl carrier protein):phosphate acyltransferase (C14:1) | H+ + Phosphate + cis-tetradec-7-enoyl-[acyl-carrier protein] (n-C14:1) -> acyl carrier protein + Tetradecanoyl-phosphate (n-C14:1) | cytosol | - | SDY_2056 and SDY_2060 | -
acyl-phosphate:glycerol-3-phosphate acyltransferase (C14:1) | Glycerol 3-phosphate + Tetradecanoyl-phosphate (n-C14:1) -> 1-tetradec-7-enoyl-sn-glycerol 3-phosphate + H+ + Phosphate | cytosol | - | SDY_3242 | -
1-tetradec-7-enoyl-sn-glycerol 3-phosphate O-acyltransferase (n-C14:1) | 1-tetradec-7-enoyl-sn-glycerol 3-phosphate + cis-tetradec-7-enoyl-[acyl-carrier protein] (n-C14:1) -> acyl carrier protein + 1,2-ditetradec-7-enoyl-sn-glycerol 3-phosphate | cytosol | 2.3.1.51 | SDY_3219 | -
CDP-diacylglycerol synthetase (n-C14:1) | CTP + H+ + 1,2-ditetradec-7-enoyl-sn-glycerol 3-phosphate -> CDP-1,2-ditetradec-7-enoylglycerol + Diphosphate | cytosol | 2.7.7.41 | SDY_0191 | -
Phosphatidylglycerol synthase (n-C14:1) | CDP-1,2-ditetradec-7-enoylglycerol + Glycerol 3-phosphate -> CMP + H+ + Phosphatidylglycerophosphate (ditetradec-7-enoyl, n-C14:1) | cytosol | - | SDY_1106 | -
phosphatidylglycerol phosphate phosphatase (n-C14:1) | H2O + Phosphatidylglycerophosphate (ditetradec-7-enoyl, n-C14:1) -> Phosphatidylglycerol (ditetradec-7-enoyl, n-C14:1) + Phosphate | cytosol | - | SDY_1354 or SDY_0316 | -
Lysophospholipase L2 (acyltransferase, 2-acyl-glycerophosphoethanolamine, n-C14:1) | 2-Acyl-sn-glycero-3-phosphoethanolamine (n-C14:1) + Phosphatidylglycerol (ditetradec-7-enoyl, n-C14:1) -> acyl phosphatidylglycerol (n-C14:1) + sn-Glycero-3-phosphoethanolamine | cytosol | - | SDY_3918 | -
Lysophospholipase L2 (acyltransferase, 2-acyl-glycerophosphoglycerol, n-C14:1) | 2-Acyl-sn-glycero-3-phosphoglycerol (n-C14:1) + Phosphatidylglycerol (ditetradec-7-enoyl, n-C14:1) -> acyl phosphatidylglycerol (n-C14:1) + Glycerophosphoglycerol | cytosol | - | SDY_3918 | -
Phosphatidylserine syntase (n-C14:1) | CDP-1,2-ditetradec-7-enoylglycerol + L-Serine -> CMP + H+ + phosphatidylserine (ditetradec-7-enoyl, n-C14:1) | cytosol | - | SDY_2828 | -
Phosphatidylserine decarboxylase (n-C14:1) | H+ + phosphatidylserine (ditetradec-7-enoyl, n-C14:1) -> CO2 + phosphatidylethanolamine (ditetradec-7-enoyl, n-C14:1) | cytosol | - | SDY_4432 | -
Phosphatidate phosphatase (n-C14:1) | H2O + 1,2-ditetradec-7-enoyl-sn-glycerol 3-phosphate -> 1,2-Diacyl-sn-glycerol (ditetradec-7-enoyl, n-C14:1) + Phosphate | cytosol | - | SDY_1354 | -
diacylglycerol kinase (n-C14:1) | 1,2-Diacyl-sn-glycerol (ditetradec-7-enoyl, n-C14:1) + ATP -> ADP + H+ + 1,2-ditetradec-7-enoyl-sn-glycerol 3-phosphate | cytosol | - | SDY_4532 | -
acylphosphatase (C14:1) | H2O + Tetradecanoyl-phosphate (n-C14:1) -> 2 H+ + Phosphate + tetradecenoate (n-C14:1) | cytosol | - | SDY_0943 | -
2-acyl-glycerophospho-ethanolamine acyltransferase (n-C14:1) | 2-Acyl-sn-glycero-3-phosphoethanolamine (n-C14:1) + ATP + tetradecenoate (n-C14:1) -> AMP + phosphatidylethanolamine (ditetradec-7-enoyl, n-C14:1) + Diphosphate | cytosol | - | SDY_3053 | -
2-acyl-glycerophospho-glycerol acyltransferase (n-C14:1) | 2-Acyl-sn-glycero-3-phosphoglycerol (n-C14:1) + ATP + tetradecenoate (n-C14:1) -> AMP + Phosphatidylglycerol (ditetradec-7-enoyl, n-C14:1) + Diphosphate | cytosol | - | SDY_3053 | -
acyl-(acyl carrier protein):phosphate acyltransferase (C16:0) | H+ + Palmitoyl-ACP (n-C16:0ACP) + Phosphate -> acyl carrier protein + Hexadecanoyl-phosphate (n-C16:0) | cytosol | - | SDY_2056 and SDY_2060 | -
acyl-phosphate:glycerol-3-phosphate acyltransferase (C16:0) | Glycerol 3-phosphate + Hexadecanoyl-phosphate (n-C16:0) -> 1-hexadecanoyl-sn-glycerol 3-phosphate + H+ + Phosphate | cytosol | - | SDY_3242 | -
1-hexadecanoyl-sn-glycerol 3-phosphate O-acyltransferase (n-C16:0) | 1-hexadecanoyl-sn-glycerol 3-phosphate + Palmitoyl-ACP (n-C16:0ACP) -> acyl carrier protein + 1,2-dihexadecanoyl-sn-glycerol 3-phosphate | cytosol | 2.3.1.51 | SDY_3219 | -
CDP-diacylglycerol synthetase (n-C16:0) | CTP + H+ + 1,2-dihexadecanoyl-sn-glycerol 3-phosphate -> CDP-1,2-dihexadecanoylglycerol + Diphosphate | cytosol | 2.7.7.41 | SDY_0191 | -
Phosphatidylglycerol synthase (n-C16:0) | CDP-1,2-dihexadecanoylglycerol + Glycerol 3-phosphate -> CMP + H+ + Phosphatidylglycerophosphate (dihexadecanoyl, n-C16:0) | cytosol | 2.7.8.5 | SDY_1106 | -
phosphatidylglycerol phosphate phosphatase (n-C16:0) | H2O + Phosphatidylglycerophosphate (dihexadecanoyl, n-C16:0) -> Phosphatidylglycerol (dihexadecanoyl, n-C16:0) + Phosphate | cytosol | 3.1.3.27 | SDY_0316 or SDY_1354 | -
Lysophospholipase L2 (acyltransferase, 2-acyl-glycerophosphoethanolamine, n-C16:0) | 2-Acyl-sn-glycero-3-phosphoethanolamine (n-C16:0) + Phosphatidylglycerol (dihexadecanoyl, n-C16:0) -> acyl phosphatidylglycerol (n-C16:0) + sn-Glycero-3-phosphoethanolamine | cytosol | - | SDY_3918 | -
Lysophospholipase L2 (acyltransferase, 2-acyl-glycerophosphoglycerol, n-C16:0) | 2-Acyl-sn-glycero-3-phosphoglycerol (n-C16:0) + Phosphatidylglycerol (dihexadecanoyl, n-C16:0) -> acyl phosphatidylglycerol (n-C16:0) + Glycerophosphoglycerol | cytosol | - | SDY_3918 | -
Phosphatidylserine syntase (n-C16:0) | CDP-1,2-dihexadecanoylglycerol + L-Serine -> CMP + H+ + phosphatidylserine (dihexadecanoyl, n-C16:0) | cytosol | 2.7.8.8 | SDY_2828 | -
Phosphatidylserine decarboxylase (n-C16:0) | H+ + phosphatidylserine (dihexadecanoyl, n-C16:0) -> CO2 + phosphatidylethanolamine (dihexadecanoyl, n-C16:0) | cytosol | 4.1.1.65 | SDY_4432 | -
Phosphatidate phosphatase (n-C16:0) | H2O + 1,2-dihexadecanoyl-sn-glycerol 3-phosphate -> 1,2-Diacyl-sn-glycerol (dihexadecanoyl, n-C16:0) + Phosphate | cytosol | 3.1.3.4 | SDY_1354 | -
diacylglycerol kinase (n-C16:0) | 1,2-Diacyl-sn-glycerol (dihexadecanoyl, n-C16:0) + ATP -> ADP + H+ + 1,2-dihexadecanoyl-sn-glycerol 3-phosphate | cytosol | 2.7.1.107 | SDY_4532 | -
acylphosphatase (C16:0) | H2O + Hexadecanoyl-phosphate (n-C16:0) -> 2 H+ + Hexadecanoate (n-C16:0) + Phosphate | cytosol | - | SDY_0943 | -
2-acyl-glycerophospho-ethanolamine acyltransferase (n-C16:0) | 2-Acyl-sn-glycero-3-phosphoethanolamine (n-C16:0) + ATP + Hexadecanoate (n-C16:0) -> AMP + phosphatidylethanolamine (dihexadecanoyl, n-C16:0) + Diphosphate | cytosol | 2.3.1.40 | SDY_3053 | -
2-acyl-glycerophospho-glycerol acyltransferase (n-C16:0) | 2-Acyl-sn-glycero-3-phosphoglycerol (n-C16:0) + ATP + Hexadecanoate (n-C16:0) -> AMP + Phosphatidylglycerol (dihexadecanoyl, n-C16:0) + Diphosphate | cytosol | - | SDY_3053 | -
acyl-(acyl carrier protein):phosphate acyltransferase (C16:1) | H+ + cis-hexadec-9-enoyl-[acyl-carrier protein] (n-C16:1) + Phosphate -> acyl carrier protein + Hexadecanoyl-phosphate (n-C16:1) | cytosol | - | SDY_2056 and SDY_2060 | -
acyl-phosphate:glycerol-3-phosphate acyltransferase (C16:1) | Glycerol 3-phosphate + Hexadecanoyl-phosphate (n-C16:1) -> 1-hexadec-9-enoyl-sn-glycerol 3-phosphate + H+ + Phosphate | cytosol | - | SDY_3242 | -
1-hexadec-7-enoyl-sn-glycerol 3-phosphate O-acyltransferase (n-C16:1) | 1-hexadec-9-enoyl-sn-glycerol 3-phosphate + cis-hexadec-9-enoyl-[acyl-carrier protein] (n-C16:1) -> acyl carrier protein + 1,2-dihexadec-9-enoyl-sn-glycerol 3-phosphate | cytosol | 2.3.1.51 | SDY_3219 | -
CDP-diacylglycerol synthetase (n-C16:1) | CTP + H+ + 1,2-dihexadec-9-enoyl-sn-glycerol 3-phosphate -> CDP-1,2-dihexadec-9-enoylglycerol + Diphosphate | cytosol | 2.7.7.41 | SDY_0191 | -
Phosphatidylglycerol synthase (n-C16:1) | CDP-1,2-dihexadec-9-enoylglycerol + Glycerol 3-phosphate -> CMP + H+ + Phosphatidylglycerophosphate (dihexadec-9-enoyl, n-C16:1) | cytosol | 2.7.8.5 | SDY_1106 | -
phosphatidylglycerol phosphate phosphatase (n-C16:1) | H2O + Phosphatidylglycerophosphate (dihexadec-9-enoyl, n-C16:1) -> Phosphatidylglycerol (dihexadec-9-enoyl, n-C16:1) + Phosphate | cytosol | 3.1.3.27 | SDY_1354 or SDY_0316 | -
cyclopropane fatty acid synthase (Phosphatidylglycerol, n-C16:0) | 2 S-Adenosyl-L-methionine + Phosphatidylglycerol (dihexadec-9-enoyl, n-C16:1) -> 2 S-Adenosyl-L-homocysteine + cyclopropane phosphatidylglycerol (dihexadec-9,10-cyclo-anoyl, n-C16:0 cyclo) + 2 H+ | cytosol | 2.1.1.79 | SDY_1887 | -
Lysophospholipase L2 (acyltransferase, 2-acyl-glycerophosphoethanolamine, n-C16:1) | 2-Acyl-sn-glycero-3-phosphoethanolamine (n-C16:1) + Phosphatidylglycerol (dihexadec-9-enoyl, n-C16:1) -> acyl phosphatidylglycerol (n-C16:1) + sn-Glycero-3-phosphoethanolamine | cytosol | - | SDY_3918 | -
Lysophospholipase L2 (acyltransferase, 2-acyl-glycerophosphoglycerol, n-C16:1) | 2-Acyl-sn-glycero-3-phosphoglycerol (n-C16:1) + Phosphatidylglycerol (dihexadec-9-enoyl, n-C16:1) -> acyl phosphatidylglycerol (n-C16:1) + Glycerophosphoglycerol | cytosol | - | SDY_3918 | -
Phosphatidylserine syntase (n-C16:1) | CDP-1,2-dihexadec-9-enoylglycerol + L-Serine -> CMP + H+ + phosphatidylserine (dihexadec-9-enoyl, n-C16:1) | cytosol | 2.7.8.8 | SDY_2828 | -
Phosphatidylserine decarboxylase (n-C16:1) | H+ + phosphatidylserine (dihexadec-9-enoyl, n-C16:1) -> CO2 + phosphatidylethanolamine (dihexadec-9enoyl, n-C16:1) | cytosol | 4.1.1.65 | SDY_4432 | -
cyclopropane fatty acid synthase (Phosphatidylethanolamine, n-C16:0) | 2 S-Adenosyl-L-methionine + phosphatidylethanolamine (dihexadec-9enoyl, n-C16:1) -> 2 S-Adenosyl-L-homocysteine + cyclopropane phosphatidylethanolamine (dihexadec-9,10-cyclo-anoyl, n-C16:0 cyclo) + 2 H+ | cytosol | 2.1.1.79 | SDY_1887 | -
Phosphatidate phosphatase (n-C16:1) | H2O + 1,2-dihexadec-9-enoyl-sn-glycerol 3-phosphate -> 1,2-Diacyl-sn-glycerol (dihexadec-9-enoyl, n-C16:1) + Phosphate | cytosol | - | SDY_1354 | -
diacylglycerol kinase (n-C16:1) | 1,2-Diacyl-sn-glycerol (dihexadec-9-enoyl, n-C16:1) + ATP -> ADP + H+ + 1,2-dihexadec-9-enoyl-sn-glycerol 3-phosphate | cytosol | - | SDY_4532 | -
acylphosphatase (C16:1) | H2O + Hexadecanoyl-phosphate (n-C16:1) -> 2 H+ + Hexadecenoate (n-C16:1) + Phosphate | cytosol | - | SDY_0943 | -
2-acyl-glycerophospho-ethanolamine acyltransferase (n-C16:1) | 2-Acyl-sn-glycero-3-phosphoethanolamine (n-C16:1) + ATP + Hexadecenoate (n-C16:1) -> AMP + phosphatidylethanolamine (dihexadec-9enoyl, n-C16:1) + Diphosphate | cytosol | - | SDY_3053 | -
2-acyl-glycerophospho-glycerol acyltransferase (n-C16:1) | 2-Acyl-sn-glycero-3-phosphoglycerol (n-C16:1) + ATP + Hexadecenoate (n-C16:1) -> AMP + Phosphatidylglycerol (dihexadec-9-enoyl, n-C16:1) + Diphosphate | cytosol | - | SDY_3053 | -
acyl-(acyl carrier protein):phosphate acyltransferase (C18:0) | H+ + Octadecanoyl-ACP (n-C18:0ACP) + Phosphate -> acyl carrier protein + Octadecanoyl-phosphate (n-C18:0) | cytosol | - | SDY_2056 and SDY_2060 | -
acyl-phosphate:glycerol-3-phosphate acyltransferase (C18:0) | Glycerol 3-phosphate + Octadecanoyl-phosphate (n-C18:0) -> 1-octadecanoyl-sn-glycerol 3-phosphate + H+ + Phosphate | cytosol | - | SDY_3242 | -
1-octadecanoyl-sn-glycerol 3-phosphate O-acyltransferase (n-C18:0) | 1-octadecanoyl-sn-glycerol 3-phosphate + Octadecanoyl-ACP (n-C18:0ACP) -> acyl carrier protein + 1,2-dioctadecanoyl-sn-glycerol 3-phosphate | cytosol | 2.3.1.51 | SDY_3219 | -
CDP-diacylglycerol synthetase (n-C18:0) | CTP + H+ + 1,2-dioctadecanoyl-sn-glycerol 3-phosphate -> CDP-1,2-dioctadecanoylglycerol + Diphosphate | cytosol | 2.7.7.41 | SDY_0191 | -
Phosphatidylglycerol synthase (n-C18:0) | CDP-1,2-dioctadecanoylglycerol + Glycerol 3-phosphate -> CMP + H+ + Phosphatidylglycerophosphate (dioctadecanoyl, n-C18:0) | cytosol | 2.7.8.5 | SDY_1106 | -
phosphatidylglycerol phosphate phosphatase (n-C18:0) | H2O + Phosphatidylglycerophosphate (dioctadecanoyl, n-C18:0) -> Phosphatidylglycerol (dioctadecanoyl, n-C18:0) + Phosphate | cytosol | 3.1.3.27 | SDY_0316 or SDY_1354 | -
Lysophospholipase L2 (acyltransferase, 2-acyl-glycerophosphoethanolamine, n-C18:0) | 2-Acyl-sn-glycero-3-phosphoethanolamine (n-C18:0) + Phosphatidylglycerol (dioctadecanoyl, n-C18:0) -> acyl phosphatidylglycerol (n-C18:0) + sn-Glycero-3-phosphoethanolamine | cytosol | - | SDY_3918 | -
Lysophospholipase L2 (acyltransferase, 2-acyl-glycerophosphoglycerol, n-C18:0) | 2-Acyl-sn-glycero-3-phosphoglycerol (n-C18:0) + Phosphatidylglycerol (dioctadecanoyl, n-C18:0) -> acyl phosphatidylglycerol (n-C18:0) + Glycerophosphoglycerol | cytosol | - | SDY_3918 | -
Phosphatidylserine syntase (n-C18:0) | CDP-1,2-dioctadecanoylglycerol + L-Serine -> CMP + H+ + phosphatidylserine (dioctadecanoyl, n-C18:0) | cytosol | 2.7.8.8 | SDY_2828 | -
Phosphatidylserine decarboxylase (n-C18:0) | H+ + phosphatidylserine (dioctadecanoyl, n-C18:0) -> CO2 + phosphatidylethanolamine (dioctadecanoyl, n-C18:0) | cytosol | 4.1.1.65 | SDY_4432 | -
Phosphatidate phosphatase (n-C18:0) | H2O + 1,2-dioctadecanoyl-sn-glycerol 3-phosphate -> 1,2-Diacyl-sn-glycerol (dioctadecanoyl, n-C18:0) + Phosphate | cytosol | - | SDY_1354 | -
diacylglycerol kinase (n-C18:0) | 1,2-Diacyl-sn-glycerol (dioctadecanoyl, n-C18:0) + ATP -> ADP + H+ + 1,2-dioctadecanoyl-sn-glycerol 3-phosphate | cytosol | - | SDY_4532 | -
acylphosphatase (C18:0) | H2O + Octadecanoyl-phosphate (n-C18:0) -> 2 H+ + octadecanoate (n-C18:0) + Phosphate | cytosol | - | SDY_0943 | -
2-acyl-glycerophospho-ethanolamine acyltransferase (n-C18:0) | 2-Acyl-sn-glycero-3-phosphoethanolamine (n-C18:0) + ATP + octadecanoate (n-C18:0) -> AMP + phosphatidylethanolamine (dioctadecanoyl, n-C18:0) + Diphosphate | cytosol | 2.3.1.40 | SDY_3053 | -
2-acyl-glycerophospho-glycerol acyltransferase (n-C18:0) | 2-Acyl-sn-glycero-3-phosphoglycerol (n-C18:0) + ATP + octadecanoate (n-C18:0) -> AMP + Phosphatidylglycerol (dioctadecanoyl, n-C18:0) + Diphosphate | cytosol | - | SDY_3053 | -
acyl-(acyl carrier protein):phosphate acyltransferase (C18:1) | H+ + cis-octadec-11-enoyl-[acyl-carrier protein] (n-C18:1) + Phosphate -> acyl carrier protein + Octadecanoyl-phosphate (n-C18:1) | cytosol | - | SDY_2056 and SDY_2060 | -
acyl-phosphate:glycerol-3-phosphate acyltransferase (C18:1) | Glycerol 3-phosphate + Octadecanoyl-phosphate (n-C18:1) -> 1-octadec-11-enoyl-sn-glycerol 3-phosphate + H+ + Phosphate | cytosol | - | SDY_3242 | -
1-octadec-7-enoyl-sn-glycerol 3-phosphate O-acyltransferase (n-C18:1) | 1-octadec-11-enoyl-sn-glycerol 3-phosphate + cis-octadec-11-enoyl-[acyl-carrier protein] (n-C18:1) -> acyl carrier protein + 1,2-dioctadec-11-enoyl-sn-glycerol 3-phosphate | cytosol | 2.3.1.51 | SDY_3219 | -
CDP-diacylglycerol synthetase (n-C18:1) | CTP + H+ + 1,2-dioctadec-11-enoyl-sn-glycerol 3-phosphate -> CDP-1,2-dioctadec-11-enoylglycerol + Diphosphate | cytosol | 2.7.7.41 | SDY_0191 | -
Phosphatidylglycerol synthase (n-C18:1) | CDP-1,2-dioctadec-11-enoylglycerol + Glycerol 3-phosphate -> CMP + H+ + Phosphatidylglycerophosphate (dioctadec-11-enoyl, n-C18:1) | cytosol | 2.7.8.5 | SDY_1106 | -
phosphatidylglycerol phosphate phosphatase (n-C18:1) | H2O + Phosphatidylglycerophosphate (dioctadec-11-enoyl, n-C18:1) -> Phosphatidylglycerol (dioctadec-11-enoyl, n-C18:1) + Phosphate | cytosol | 3.1.3.27 | SDY_1354 or SDY_0316 | -
cyclopropane fatty acid synthase (Phosphatidylglycerol, n-C18:0) | 2 S-Adenosyl-L-methionine + Phosphatidylglycerol (dioctadec-11-enoyl, n-C18:1) -> 2 S-Adenosyl-L-homocysteine + cyclopropane phosphatidylglycerol (dioctadec-11,12-cyclo-anoyl, n-C18:0 cyclo) + 2 H+ | cytosol | 2.1.1.79 | SDY_1887 | -
Lysophospholipase L2 (acyltransferase, 2-acyl-glycerophosphoethanolamine, n-C18:1) | 2-Acyl-sn-glycero-3-phosphoethanolamine (n-C18:1) + Phosphatidylglycerol (dioctadec-11-enoyl, n-C18:1) -> acyl phosphatidylglycerol (n-C18:1) + sn-Glycero-3-phosphoethanolamine | cytosol | - | SDY_3918 | -
Lysophospholipase L2 (acyltransferase, 2-acyl-glycerophosphoglycerol, n-C18:1) | 2-Acyl-sn-glycero-3-phosphoglycerol (n-C18:1) + Phosphatidylglycerol (dioctadec-11-enoyl, n-C18:1) -> acyl phosphatidylglycerol (n-C18:1) + Glycerophosphoglycerol | cytosol | - | SDY_3918 | -
Phosphatidylserine syntase (n-C18:1) | CDP-1,2-dioctadec-11-enoylglycerol + L-Serine -> CMP + H+ + phosphatidylserine (dioctadec-11-enoyl, n-C18:1) | cytosol | 2.7.8.8 | SDY_2828 | -
Phosphatidylserine decarboxylase (n-C18:1) | H+ + phosphatidylserine (dioctadec-11-enoyl, n-C18:1) -> CO2 + phosphatidylethanolamine (dioctadec-11-enoyl, n-C18:1) | cytosol | 4.1.1.65 | SDY_4432 | -
cyclopropane fatty acid synthase (Phosphatidylethanolamine, n-C18:0) | 2 S-Adenosyl-L-methionine + phosphatidylethanolamine (dioctadec-11-enoyl, n-C18:1) -> 2 S-Adenosyl-L-homocysteine + cyclopropane phosphatidylethanolamine (dioctadec-11,12-cyclo-anoyl, n-C18:0 cyclo) + 2 H+ | cytosol | 2.1.1.79 | SDY_1887 | -
Phosphatidate phosphatase (n-C18:1) | H2O + 1,2-dioctadec-11-enoyl-sn-glycerol 3-phosphate -> 1,2-Diacyl-sn-glycerol (dioctadec-11-enoyl, n-C18:1) + Phosphate | cytosol | - | SDY_1354 | -
diacylglycerol kinase (n-C18:1) | 1,2-Diacyl-sn-glycerol (dioctadec-11-enoyl, n-C18:1) + ATP -> ADP + H+ + 1,2-dioctadec-11-enoyl-sn-glycerol 3-phosphate | cytosol | - | SDY_4532 | -
acylphosphatase (C18:1) | H2O + Octadecanoyl-phosphate (n-C18:1) -> 2 H+ + octadecenoate (n-C18:1) + Phosphate | cytosol | - | SDY_0943 | -
2-acyl-glycerophospho-ethanolamine acyltransferase (n-C18:1) | 2-Acyl-sn-glycero-3-phosphoethanolamine (n-C18:1) + ATP + octadecenoate (n-C18:1) -> AMP + phosphatidylethanolamine (dioctadec-11-enoyl, n-C18:1) + Diphosphate | cytosol | - | SDY_3053 | -
2-acyl-glycerophospho-glycerol acyltransferase (n-C18:1) | 2-Acyl-sn-glycero-3-phosphoglycerol (n-C18:1) + ATP + octadecenoate (n-C18:1) -> AMP + Phosphatidylglycerol (dioctadec-11-enoyl, n-C18:1) + Diphosphate | cytosol | - | SDY_3053 | -
apolipoprotein N-acyltransferase (phosphatidylethanolamine, periplasm) | applipoprotein + phosphatidylethanolamine (dihexadecanoyl, n-C16:0) -> 2-Acyl-sn-glycero-3-phosphoethanolamine (n-C16:0) + lipoprotein | periplasm | - | SDY_0593 and SDY_1908 | -
aldose reductase (acetol) | Acetol + H+ + NADH -> (R)-Propane-1,2-diol + NAD+ | cytosol | - | SDY_3780 | -
Glycerophosphodiester phosphodiesterase (Glycerophosphocholine) | sn-Glycero-3-phosphocholine + H2O -> Choline + Glycerol 3-phosphate + H+ | periplasm | 3.1.4.2, 3.1.4.46 | SDY_2434 | -
Glycerophosphodiester phosphodiesterase (Glycerophosphoserine) | Glycerophosphoserine + H2O -> Glycerol 3-phosphate + H+ + L-Serine | periplasm | 3.1.4.46 | SDY_2434 | -
Glycerophosphodiester phosphodiesterase (Glycerophosphoinositol) | sn-Glycero-3-phospho-1-inositol + H2O -> Glycerol 3-phosphate + H+ + myo-Inositol | periplasm | 3.1.4.44 | SDY_2434 | -
Lysophospholipase L2 (2-acylglycerophosphotidate, n-C12:0) | 2-dodecanoyl-sn-glycerol 3-phosphate + H2O -> Dodecanoate (n-C12:0) + Glycerol 3-phosphate + 2 H+ | cytosol | 3.1.1.5 | SDY_3918 | -
glycerol-3-phosphate acyltransferase (C12:0) | Dodecanoyl-ACP (n-C12:0ACP) + Glycerol 3-phosphate -> 1-dodecanoyl-sn-glycerol 3-phosphate + acyl carrier protein | cytosol | 2.3.1.15 | SDY_2056 and SDY_4533 | -
glycerol-3-phosphate acyltransferase (C14:0) | Glycerol 3-phosphate + Myristoyl-ACP (n-C14:0ACP) -> 1-tetradecanoyl-sn-glycerol 3-phosphate + acyl carrier protein | cytosol | 2.3.1.15 | SDY_2056 and SDY_4533 | -
glycerol-3-phosphate acyltransferase (C14:1) | Glycerol 3-phosphate + cis-tetradec-7-enoyl-[acyl-carrier protein] (n-C14:1) -> 1-tetradec-7-enoyl-sn-glycerol 3-phosphate + acyl carrier protein | cytosol | 2.3.1.15 | SDY_2056 and SDY_4533 | -
glycerol-3-phosphate acyltransferase (C16:0) | Glycerol 3-phosphate + Palmitoyl-ACP (n-C16:0ACP) -> 1-hexadecanoyl-sn-glycerol 3-phosphate + acyl carrier protein | cytosol | 2.3.1.15 | SDY_2056 and SDY_4533 | -